Pathway: Microbial metabolism in diverse environments - Latilactobacillus parasakei 5-91
KEGG pathway lpae01120
Organism: Latilactobacillus parasakei 5-91
Derived from the reference map by orthology, which does not show that the pathway is active here.
Only part of this genome's gene assignments is listed here.
Class: Pathway map

## Pentose phosphate pathway, oxidative phase, glucose-6P => ribulose-5P (module M00006, partly present)
1) beta-D-Glucose 6-phosphate <=> D-Glucono-1,5-lactone 6-phosphate. Reaction R02736 or R10907.
2) D-Glucono-1,5-lactone 6-phosphate <=> 6-Phospho-D-gluconate. Reaction R02035.
3) 6-Phospho-D-gluconate <=> D-Ribulose 5-phosphate. 6-Phospho-D-gluconate + NADP+ <=> D-Ribulose 5-phosphate + CO2 + NADPH + H+ (R01528, EC 1.1.1.44). Catalysed by 6-phosphogluconate dehydrogenase: gndA (ACPBEH_10550). Alternatively: 6-Phospho-D-gluconate + NAD+ <=> D-Ribulose 5-phosphate + CO2 + NADH + H+ (R10221, EC 1.1.1.343). Catalysed by 6-phosphogluconate dehydrogenase: gndA.

## Further reactions
  Acetaldehyde <=> Acetyl-CoA. Acetaldehyde + CoA + NAD+ <=> Acetyl-CoA + NADH + H+ (R00228, EC 1.2.1.10). Catalysed by acetaldehyde dehydrogenase / alcohol dehydrogenase: adhE (ACPBEH_05650).
  Pyruvate <=> Phosphoenolpyruvate. ATP + Pyruvate <=> ADP + Phosphoenolpyruvate (R00200, EC 2.7.1.40). Catalysed by pyruvate kinase: pyk (ACPBEH_01270).
  Pyruvate <=> Acetyl-CoA. Pyruvate + CoA + NAD+ <=> Acetyl-CoA + CO2 + NADH + H+ (R00209, EC 1.2.1.104). Catalysed by dihydrolipoyl dehydrogenase: lpdA (ACPBEH_01015).
  2-Oxoglutarate <=> Succinyl-CoA. 2-Oxoglutarate + CoA + NAD+ <=> Succinyl-CoA + CO2 + NADH + H+ (R08549, EC 1.2.1.105). Catalysed by dihydrolipoyl dehydrogenase: lpdA.
  Ethanol <=> Acetaldehyde. Ethanol + NAD+ <=> Acetaldehyde + NADH + H+ (R00754, EC 1.1.1.1). Catalysed by acetaldehyde dehydrogenase / alcohol dehydrogenase: adhE.
  Butanal <=> Butanoyl-CoA. Butanal + CoA + NAD+ <=> Butanoyl-CoA + NADH + H+ (R01172, EC 1.2.1.10). Catalysed by acetaldehyde dehydrogenase / alcohol dehydrogenase: adhE.
  trans-3-Chloro-2-propene-1-ol <=> trans-3-Chloroallyl aldehyde. trans-3-Chloro-2-propene-1-ol + NAD+ <=> trans-3-Chloroallyl aldehyde + NADH + H+ (R05233, EC 1.1.1.1). Catalysed by acetaldehyde dehydrogenase / alcohol dehydrogenase: adhE.
  cis-3-Chloro-2-propene-1-ol <=> cis-3-Chloroallyl aldehyde. cis-3-Chloro-2-propene-1-ol + NAD+ <=> cis-3-Chloroallyl aldehyde + NADH + H+ (R05234, EC 1.1.1.1). Catalysed by acetaldehyde dehydrogenase / alcohol dehydrogenase: adhE.
  1-Hydroxymethylnaphthalene <=> 1-Naphthaldehyde. 1-Hydroxymethylnaphthalene + NAD+ <=> 1-Naphthaldehyde + NADH + H+ (R06917, EC 1.1.1.1). Catalysed by acetaldehyde dehydrogenase / alcohol dehydrogenase: adhE.
  (2-Naphthyl)methanol <=> 2-Naphthaldehyde. (2-Naphthyl)methanol + NAD+ <=> 2-Naphthaldehyde + NADH + H+ (R06927, EC 1.1.1.1). Catalysed by acetaldehyde dehydrogenase / alcohol dehydrogenase: adhE.
